EMBL GEMs Paraprevotella xylaniphila YIT 11841: Riboflavin metabolism
Organism: Paraprevotella xylaniphila YIT 11841
3 reactions and 2 genes.
The model file names no subsystems; reactions are grouped by the subsystem or pathway that their identifiers have in BiGG, VMH, KEGG or MetaCyc, so a group may be only a fragment of its pathway.

1. ACP1 FMN, EC 3.1.3.2
   FMN + H2O => Phosphate + Riboflavin  (cytosol)
   Genes: WP_008629781.1

2. GTP cyclohydrolase II
   GTP + 3 H2O => Formate + 2 H+ + Diphosphate + 2 5 Diamino 6 hydroxy 4 5 phosphoribosylamino pyrimidine  (cytosol)

3. Diaminohydroxyphosphoribosylaminopyrimidine deaminase
   H+ + H2O + 2 5 Diamino 6 hydroxy 4 5 phosphoribosylamino pyrimidine => 5-Amino-6-(5'-phosphoribosylamino)uracil + Ammonium  (cytosol)
   Genes: ribD [WP_008626373_1]

Genes: WP_008629781.1, ribD